Transport, extracellular in Bacillus cereus BAG1X1 2 (part 2 of 2)
Subsystem of AGORA2 Bacillus cereus BAG1X1 2, a genome-scale metabolic model of Bacillus cereus BAG1X1 2, version 2.01. It holds 198 reactions and 255 genes.

97. Transport of Glycylleucine by the Apical Pept1 Amino Acid Transporters (GLYLEUPEPT1tc)
   Glycylleucine [extracellular space] + H+ [extracellular space] -> Glycylleucine [cytosol] + H+ [cytosol]
   Genes: (ICE_RS25255 or ICE_RS25090 or ICE_RS02235 or ICE_RS01010) or (ICE_RS07515 or ICE_RS02225 or ICE_RS25100 or ICE_RS25265 or ICE_RS07005 or ICE_RS01000 or ICE_RS00505) or (ICE_RS27645 or ICE_RS01005 or ICE_RS25095 or ICE_RS25260 or ICE_RS02230) or (ICE_RS27625 or ICE_RS10740 or ICE_RS25235 or ICE_RS25110 or ICE_RS25250 or ICE_RS10565 or ICE_RS02245 or ICE_RS25230 or ICE_RS14050 or ICE_RS02215 or ICE_RS14040 or ICE_RS05235 or ICE_RS00745 or ICE_RS14045 or ICE_RS05990 or ICE_RS00990)

98. Glycyl-L-methionine transport via ABC system (GLYMETabc)
   ATP [cytosol] + Glycyl-L-methionine [extracellular space] + H2O [cytosol] -> ADP [cytosol] + Glycyl-L-methionine [cytosol] + H+ [cytosol] + phosphate [cytosol]
   Genes: (ICE_RS02235 or ICE_RS01010 or ICE_RS25255 or ICE_RS25090) or (ICE_RS00505 or ICE_RS25265 or ICE_RS07005 or ICE_RS01000 or ICE_RS25100 or ICE_RS07515 or ICE_RS02225) or (ICE_RS27645 or ICE_RS01005 or ICE_RS25260 or ICE_RS25095 or ICE_RS02230) or (ICE_RS14045 or ICE_RS00990 or ICE_RS05990 or ICE_RS14040 or ICE_RS05235 or ICE_RS00745 or ICE_RS02215 or ICE_RS14050 or ICE_RS10565 or ICE_RS02245 or ICE_RS25230 or ICE_RS25110 or ICE_RS25250 or ICE_RS25235 or ICE_RS27625 or ICE_RS10740)

99. Glycyl-L-phenylalanine transport via ABC system (GLYPHEabc)
   ATP [cytosol] + Glycylphenylalanine [extracellular space] + H2O [cytosol] -> ADP [cytosol] + Glycylphenylalanine [cytosol] + H+ [cytosol] + phosphate [cytosol]
   Genes: (ICE_RS01010 or ICE_RS02235 or ICE_RS25090 or ICE_RS25255) or (ICE_RS25100 or ICE_RS02225 or ICE_RS07515 or ICE_RS00505 or ICE_RS01000 or ICE_RS07005 or ICE_RS25265) or (ICE_RS27645 or ICE_RS01005 or ICE_RS25260 or ICE_RS25095 or ICE_RS02230) or (ICE_RS14050 or ICE_RS02215 or ICE_RS05235 or ICE_RS14040 or ICE_RS00745 or ICE_RS14045 or ICE_RS05990 or ICE_RS00990 or ICE_RS10740 or ICE_RS27625 or ICE_RS25235 or ICE_RS25250 or ICE_RS25110 or ICE_RS02245 or ICE_RS25230 or ICE_RS10565)

100. Glycyl-L-proline transport via ABC system (GLYPROabc)
   ATP [cytosol] + Glycylproline [extracellular space] + H2O [cytosol] -> ADP [cytosol] + Glycylproline [cytosol] + H+ [cytosol] + phosphate [cytosol]
   Genes: (ICE_RS02235 or ICE_RS01010 or ICE_RS25255 or ICE_RS25090) or (ICE_RS02225 or ICE_RS07515 or ICE_RS25100 or ICE_RS07005 or ICE_RS25265 or ICE_RS01000 or ICE_RS00505) or (ICE_RS25095 or ICE_RS25260 or ICE_RS27645 or ICE_RS01005 or ICE_RS02230) or (ICE_RS27625 or ICE_RS10740 or ICE_RS25235 or ICE_RS25110 or ICE_RS25250 or ICE_RS10565 or ICE_RS02245 or ICE_RS25230 or ICE_RS14050 or ICE_RS02215 or ICE_RS14040 or ICE_RS05235 or ICE_RS00745 or ICE_RS14045 or ICE_RS05990 or ICE_RS00990)

101. Glycyl-L-tyrosine transport via ABC system (GLYTYRabc)
   ATP [cytosol] + Glycyl-L-tyrosine [extracellular space] + H2O [cytosol] -> ADP [cytosol] + Glycyl-L-tyrosine [cytosol] + H+ [cytosol] + phosphate [cytosol]
   Genes: (ICE_RS02235 or ICE_RS01010 or ICE_RS25255 or ICE_RS25090) or (ICE_RS25100 or ICE_RS02225 or ICE_RS07515 or ICE_RS00505 or ICE_RS07005 or ICE_RS25265 or ICE_RS01000) or (ICE_RS25260 or ICE_RS25095 or ICE_RS27645 or ICE_RS01005 or ICE_RS02230) or (ICE_RS10565 or ICE_RS25230 or ICE_RS02245 or ICE_RS25110 or ICE_RS25250 or ICE_RS25235 or ICE_RS27625 or ICE_RS10740 or ICE_RS14045 or ICE_RS05990 or ICE_RS00990 or ICE_RS00745 or ICE_RS05235 or ICE_RS14040 or ICE_RS02215 or ICE_RS14050)

102. Glycine Reversible Transport via Proton Symport (GLYt2r)
   Glycine [extracellular space] + H+ [extracellular space] <-> Glycine [cytosol] + H+ [cytosol]
   Genes: 1053171.3.5657_7.peg

103. H2O Transport via Diffusion (H2Ot)
   H2O [extracellular space] <-> H2O [cytosol]

104. h2s transport (diffusion) (H2St)
   Hydrogen sulfide [extracellular space] <-> Hydrogen sulfide [cytosol]

105. Heme transport via ABC system (HEMEti), EC 3.6.3.41
   ATP [cytosol] + H2O [cytosol] + Protoheme [extracellular space] -> ADP [cytosol] + H+ [cytosol] + Protoheme [cytosol] + phosphate [cytosol]

106. hexanesulfonate transport via ABC system (HEXSabc)
   ATP [cytosol] + H2O [cytosol] + hexanesulfonate [extracellular space] -> ADP [cytosol] + H+ [cytosol] + hexanesulfonate [cytosol] + phosphate [cytosol]
   Genes: ICE_RS10920 and ICE_RS10930 and ICE_RS10925

107. Mercury (Hg+2) ABC transporter (HG2abc)
   ATP [cytosol] + H2O [cytosol] + Hg2+ [cytosol] -> ADP [cytosol] + H+ [cytosol] + Hg2+ [extracellular space] + phosphate [cytosol]
   Genes: ICE_RS24115 or ICE_RS14705

108. L-histidine reversible transport via proton symport (HISt2r)
   H+ [extracellular space] + L-histidine [extracellular space] <-> H+ [cytosol] + L-histidine [cytosol]

109. Hypoxanthine Transport (HYXNt)
   Hypoxanthine [extracellular space] <-> Hypoxanthine [cytosol]
   Genes: ICE_RS00285 or ICE_RS27825

110. L-isoleucine transport via ABC system (ILEabc)
   ATP [cytosol] + H2O [cytosol] + L-isoleucine [extracellular space] -> ADP [cytosol] + H+ [cytosol] + L-isoleucine [cytosol] + phosphate [cytosol]
   Genes: 1053171.3.1118_22.peg or 1053171.3.1119_25.peg or 1053171.3.1120_24.peg or 1053171.3.1121_23.peg or 1053171.3.1122_26.peg

111. L-isoleucine reversible transport via proton symport (ILEt2r)
   H+ [extracellular space] + L-isoleucine [extracellular space] <-> H+ [cytosol] + L-isoleucine [cytosol]
   Genes: ICE_RS03440 or ICE_RS05435 or ICE_RS27805 or ICE_RS00510 or ICE_RS18725 or ICE_RS06105

112. Transport of L-Isoleucine  via Sodium Symport (ILEt4)
   L-isoleucine [extracellular space] + Sodium [extracellular space] -> L-isoleucine [cytosol] + Sodium [cytosol]
   Genes: 1053171.3.1102_27.peg or 1053171.3.1242_27.peg or 1053171.3.3838_27.peg or 1053171.3.5654_27.peg or 1053171.3.692_27.peg or 1053171.3.80_27.peg

113. Indole-3-pyruvate decarboxylase (INDPYRD), EC 4.1.1.43, 4.1.1.74
   H+ + Indolepyruvate <-> CO2 + indol-3-ylacetaldehyde  (cytosol)
   Genes: ICE_RS08225

114. isethionate transport via ABC system (ISETACabc)
   ATP [cytosol] + H2O [cytosol] + Isethionic acid [extracellular space] -> ADP [cytosol] + H+ [cytosol] + Isethionic acid [cytosol] + phosphate [cytosol]
   Genes: ICE_RS10925 and ICE_RS10930 and ICE_RS10920

115. Isoniazid permease (ISNZDp)
   Isoniazid [extracellular space] <-> Isoniazid [cytosol]

116. L-cysteate transport via ABC system (LCYSTabc)
   L-cysteate(1-) [extracellular space] + ATP [cytosol] + H2O [cytosol] -> L-cysteate(1-) [cytosol] + ADP [cytosol] + H+ [cytosol] + phosphate [cytosol]
   Genes: ICE_RS10925 and ICE_RS10930 and ICE_RS10920

117. L-leucine transport via ABC system (LEUabc)
   ATP [cytosol] + H2O [cytosol] + L-leucine [extracellular space] -> ADP [cytosol] + H+ [cytosol] + L-leucine [cytosol] + phosphate [cytosol]
   Genes: 1053171.3.1118_22.peg or 1053171.3.1119_25.peg or 1053171.3.1120_24.peg or 1053171.3.1121_23.peg or 1053171.3.1122_26.peg

118. L-leucine reversible transport via proton symport (LEUt2r)
   H+ [extracellular space] + L-leucine [extracellular space] <-> H+ [cytosol] + L-leucine [cytosol]
   Genes: ICE_RS03440 or ICE_RS27805 or ICE_RS05435 or ICE_RS00510 or ICE_RS18725 or ICE_RS06105

119. Transport of L-Leucine via Sodium Symport (LEUt4)
   L-leucine [extracellular space] + Sodium [extracellular space] -> L-leucine [cytosol] + Sodium [cytosol]
   Genes: 1053171.3.1102_27.peg or 1053171.3.1242_27.peg or 1053171.3.3838_27.peg or 1053171.3.5654_27.peg or 1053171.3.692_27.peg or 1053171.3.80_27.peg

120. L-lysine transport out via proton antiport (cytoplasm to extracellular) (LYSt3)
   H+ [extracellular space] + L-lysine [cytosol] -> H+ [cytosol] + L-lysine [extracellular space]
   Genes: ICE_RS05805 or ICE_RS08030 or ICE_RS04230

121. L-Lactate Reversible Transport via Proton Symport (L_LACt2r)
   H+ [extracellular space] + L-lactate [extracellular space] <-> H+ [cytosol] + L-lactate [cytosol]
   Genes: WP_001099307.1 or ICE_RS27405 or ICE_RS02515 or ICE_RS22085 or WP_000109093.1

122. maltohexaose transport via ABC system (MALTHXabc)
   ATP [cytosol] + H2O [cytosol] + Maltohexaose [extracellular space] -> ADP [cytosol] + H+ [cytosol] + Maltohexaose [cytosol] + phosphate [cytosol]
   Genes: ICE_RS16115 or ICE_RS16110 or ICE_RS16135 or ICE_RS16120

123. Maltotriose transport via ABC system (MALTTRabc), EC 3.6.3
   ATP [cytosol] + H2O [cytosol] + maltotriose [extracellular space] -> ADP [cytosol] + H+ [cytosol] + maltotriose [cytosol] + phosphate [cytosol]
   Genes: ICE_RS16135 and ICE_RS16120 and ICE_RS16110 and ICE_RS16115

124. maltose transport via ABC system (MALTabc), EC 3.6.3.19
   ATP [cytosol] + H2O [cytosol] + Maltose [extracellular space] -> ADP [cytosol] + H+ [cytosol] + Maltose [cytosol] + phosphate [cytosol]
   Genes: ICE_RS16135 or (ICE_RS16120 and ICE_RS16110 and ICE_RS16115)

125. maltose transport via PEP:Pyr PTS (MALTpts)
   Maltose [extracellular space] + Phosphoenolpyruvate [cytosol] -> Maltose 6-phosphate [cytosol] + Pyruvate [cytosol]
   Genes: ICE_RS24315 and ICE_RS24315 and unknown gene and ICE_RS16300

126. D-mannose transport via PEP:Pyr PTS (MANpts)
   D-Mannose [extracellular space] + Phosphoenolpyruvate [cytosol] -> D-Mannose 6-phosphate [cytosol] + Pyruvate [cytosol]
   Genes: unknown gene and ICE_RS16300 and unknown genes

127. Methanol Diffusion (MEOHt2)
   methanol [extracellular space] <-> methanol [cytosol]

128. L-methionyl-L-alanine transport via ABC system (METALAabc)
   ATP [cytosol] + H2O [cytosol] + L-methionyl-L-alanine [extracellular space] -> ADP [cytosol] + H+ [cytosol] + L-methionyl-L-alanine [cytosol] + phosphate [cytosol]
   Genes: (ICE_RS02235 or ICE_RS01010 or ICE_RS25255 or ICE_RS25090) or (ICE_RS07515 or ICE_RS02225 or ICE_RS25100 or ICE_RS01000 or ICE_RS25265 or ICE_RS07005 or ICE_RS00505) or (ICE_RS02230 or ICE_RS25095 or ICE_RS25260 or ICE_RS01005 or ICE_RS27645) or (ICE_RS00745 or ICE_RS05235 or ICE_RS14040 or ICE_RS05990 or ICE_RS14045 or ICE_RS00990 or ICE_RS14050 or ICE_RS02215 or ICE_RS25110 or ICE_RS25250 or ICE_RS10565 or ICE_RS25230 or ICE_RS02245 or ICE_RS27625 or ICE_RS10740 or ICE_RS25235)

129. D-methionine transport via ABC system (METDabc)
   ATP [cytosol] + H2O [cytosol] + D-Methionine [extracellular space] -> ADP [cytosol] + H+ [cytosol] + D-Methionine [cytosol] + phosphate [cytosol]
   Genes: (WP_000735080.1 or WP_000721596.1 or ICE_RS20970 or ICE_RS20965 or ICE_RS25320 or WP_000722399.1 or ICE_RS24645) and (ICE_RS20975 or ICE_RS25330 or ICE_RS24650) and unknown gene

130. L-methionine S-oxide transport via ABC system (METSOX1abc)
   ATP [cytosol] + H2O [cytosol] + L-Methionine Sulfoxide [extracellular space] -> ADP [cytosol] + H+ [cytosol] + L-Methionine Sulfoxide [cytosol] + phosphate [cytosol]
   Genes: (ICE_RS24650 or ICE_RS20975 or ICE_RS25330) and (WP_000721596.1 or ICE_RS20970 or WP_000735080.1 or ICE_RS25320 or WP_000722399.1 or ICE_RS24645 or ICE_RS20965) and unknown gene

131. L-methionine R-oxide transport via ABC system (METSOX2abc)
   ATP [cytosol] + H2O [cytosol] + L-methionine-R-sulfoxide [extracellular space] -> ADP [cytosol] + H+ [cytosol] + L-methionine-R-sulfoxide [cytosol] + phosphate [cytosol]
   Genes: (ICE_RS20965 or ICE_RS25320 or ICE_RS24645 or WP_000722399.1 or WP_000735080.1 or WP_000721596.1 or ICE_RS20970) and (ICE_RS25330 or ICE_RS20975 or ICE_RS24650) and unknown gene

132. L-methionine transport via ABC system (METabc)
   ATP [cytosol] + H2O [cytosol] + L-methionine [extracellular space] -> ADP [cytosol] + H+ [cytosol] + L-methionine [cytosol] + phosphate [cytosol]
   Genes: 1053171.3.1935_26.peg or 1053171.3.1936_27.peg or 1053171.3.1937_28.peg or 1053171.3.4291_25.peg or 1053171.3.4292_25.peg or 1053171.3.4293_24.peg or 1053171.3.4294_23.peg or 1053171.3.5032_25.peg or 1053171.3.5033_24.peg or 1053171.3.5034_23.peg or 1053171.3.5164_25.peg or 1053171.3.5165_23.peg or 1053171.3.5166_24.peg

133. L-methionine reversible transport via proton symport (METt2r)
   H+ [extracellular space] + L-methionine [extracellular space] <-> H+ [cytosol] + L-methionine [cytosol]
   Genes: 1053171.3.685.peg

134. Menaquinone Secretion/ Uptake (Menaquinone 8) (MK8t)
   Menaquinone 8 [cytosol] <-> Menaquinone 8 [extracellular space]

135. mannitol transport via PEP:Pyr PTS (MNLpts)
   D-Mannitol [extracellular space] + Phosphoenolpyruvate [cytosol] -> D-Mannitol 1-phosphate [cytosol] + Pyruvate [cytosol]
   Genes: ICE_RS16300 and unknown genes

136. manganese transport in via proton symport (MNt2)
   H+ [extracellular space] + Mn2+ [extracellular space] -> H+ [cytosol] + Mn2+ [cytosol]
   Genes: ICE_RS05245

137. molybdate transport via ABC system (MOBDabc), EC 3.6.3.29
   ATP [cytosol] + H2O [cytosol] + Molybdate [extracellular space] -> ADP [cytosol] + H+ [cytosol] + Molybdate [cytosol] + phosphate [cytosol]
   Genes: ICE_RS25195

138. MOPS transport via ABC system (MOPSabc)
   ATP [cytosol] + H2O [cytosol] + 3-(n-Morpholino)Propanesulfonic Acid [extracellular space] -> ADP [cytosol] + H+ [cytosol] + 3-(n-Morpholino)Propanesulfonic Acid [cytosol] + phosphate [cytosol]
   Genes: ICE_RS10930 and ICE_RS10925 and ICE_RS10920

139. Menaquinone 7 secretion (MQN7te)
   Menaquinone 7 [cytosol] -> Menaquinone 7 [extracellular space]

140. methanesulfonate transport via ABC system (periplasm) (MSO3abc)
   ATP [cytosol] + H2O [cytosol] + methanesulfonate [extracellular space] -> ADP [cytosol] + H+ [cytosol] + methanesulfonate [cytosol] + phosphate [cytosol]
   Genes: ICE_RS10925 and ICE_RS10930 and ICE_RS10920

141. Uptake of Nicotinic Acid (NACUP)
   Nicotinate [extracellular space] -> Nicotinate [cytosol]
   Genes: 1053171.3.4715.peg

142. Sodium Proton Antiporter (H:Na Is 1:1) (NAt3_1)
   H+ [extracellular space] + Sodium [cytosol] <-> H+ [cytosol] + Sodium [extracellular space]
   Genes: (ICE_RS19780 or ICE_RS00590 or ICE_RS21275) or (WP_000665470.1 or ICE_RS27850) or ((ICE_RS24510 or WP_000711502.1 or WP_000253736.1 or WP_000843992.1) and (ICE_RS27850 or WP_000665470.1))

143. Transport of Ammonium ion (NH4tb), EC 3.2.1.18
   Ammonium [extracellular space] <-> Ammonium [cytosol]

144. NMN permease (NMNP)
   NMN [extracellular space] -> NMN [cytosol]
   Genes: 1053171.3.5142_8.peg

145. nitrate transport in via proton symport (NO3t2)
   H+ [extracellular space] + Nitrate [extracellular space] -> H+ [cytosol] + Nitrate [cytosol]
   Genes: ICE_RS06455

146. nitrate transport in via nitrite antiport (NO3t7)
   Nitrite [cytosol] + Nitrate [extracellular space] -> Nitrite [extracellular space] + Nitrate [cytosol]
   Genes: 1053171.3.1314_9.peg

147. O2 transport in via diffusion (O2t5i)
   O2 [extracellular space] -> O2 [cytosol]

148. Octadecanoate transport via proton symport (OCDCAt2)
   H+ [extracellular space] + octadecanoate (n-C18:0) [extracellular space] -> H+ [cytosol] + octadecanoate (n-C18:0) [cytosol]

149. Fatty Acid Transport via Diffusion (OCDCAtr)
   octadecanoate (n-C18:0) [extracellular space] <-> octadecanoate (n-C18:0) [cytosol]

150. Orotate Transporter (OROte)
   H+ [extracellular space] + Orotate [extracellular space] -> H+ [cytosol] + Orotate [cytosol]

151. Oxalate secretion by diffusion (OXAte)
   oxalate(2-) [cytosol] -> oxalate(2-) [extracellular space]

152. Lead (Pb+2) ABC transporter (PBt)
   ATP [cytosol] + H2O [cytosol] + Lead [cytosol] -> ADP [cytosol] + H+ [cytosol] + Lead [extracellular space] + phosphate [cytosol]
   Genes: ICE_RS14705 or ICE_RS24115

153. pimelate transport via diffusion, reversible (PIMEtr)
   Pimelate [extracellular space] <-> Pimelate [cytosol]

154. phosphate transport via ABC system (PIabc), EC 3.6.3.27
   ATP [cytosol] + H2O [cytosol] + phosphate [extracellular space] -> ADP [cytosol] + H+ [cytosol] + 2 phosphate [cytosol]
   Genes: (ICE_RS17400 or ICE_RS27935) and (ICE_RS17395 or ICE_RS27940) and (ICE_RS17405 or ICE_RS27930) and ICE_RS17390

155. PIt6b irreversible (PIt6bi)
   H+ [extracellular space] + phosphate [extracellular space] -> H+ [cytosol] + phosphate [cytosol]
   Genes: ICE_RS03495

156. PIt7ir
   3 Sodium [extracellular space] + phosphate [extracellular space] -> 3 Sodium [cytosol] + phosphate [cytosol]
   Genes: ICE_RS00430

157. Pantothenate sodium symporter (PNTOt4)
   Sodium [extracellular space] + (R)-Pantothenate [extracellular space] -> Sodium [cytosol] + (R)-Pantothenate [cytosol]
   Genes: 1053171.3.2852_1.peg or 1053171.3.495_1.peg

158. Diphosphate export via proton symport (PPIt2e)
   H+ [cytosol] + Diphosphate [cytosol] -> H+ [extracellular space] + Diphosphate [extracellular space]
   Genes: ICE_RS03495

159. Transport of Proline via Pat4 (PROPAT4te)
   L-proline [extracellular space] <-> L-proline [cytosol]
   Genes: ICE_RS11435

160. L proline transport in via proton symport (PROt2)
   H+ [extracellular space] + L-proline [extracellular space] -> H+ [cytosol] + L-proline [cytosol]
   Genes: ICE_RS11435

161. Na+/Proline-L Symporter (PROt4)
   Sodium [extracellular space] + L-proline [extracellular space] -> Sodium [cytosol] + L-proline [cytosol]
   Genes: ICE_RS02470

162. Putrescine-ABC transport (PTRCabc), EC 3.6.3.31
   ATP [cytosol] + H2O [cytosol] + Putrescine [extracellular space] -> ADP [cytosol] + H+ [cytosol] + phosphate [cytosol] + Putrescine [cytosol]
   Genes: unknown gene and ICE_RS02690 and ICE_RS02695 and unknown genes and ICE_RS02680 and ICE_RS02685

163. riboflavin transport in via proton symport reversible (RIBFLVt2r)
   H+ [extracellular space] + Riboflavin [extracellular space] <-> H+ [cytosol] + Riboflavin [cytosol]
   Genes: ICE_RS03630

164. salicin transport via PEP:Pyr PTS (SALCpts)
   Phosphoenolpyruvate [cytosol] + Salicin [extracellular space] -> Pyruvate [cytosol] + Salicin 6-phosphate [cytosol]
   Genes: unknown gene and ICE_RS16300 and unknown genes

165. D sorbitol transport via PEPPyr PTS (SBTpts)
   Phosphoenolpyruvate [cytosol] + D-glucitol [extracellular space] -> Pyruvate [cytosol] + D-Sorbitol 6-phosphate [cytosol]
   Genes: unknown gene and ICE_RS16300 and unknown genes

166. sulfate transport in via proton symport (SO4t2)
   H+ [extracellular space] + sulfate [extracellular space] <-> H+ [cytosol] + sulfate [cytosol]
   Genes: ICE_RS27610 or ICE_RS13005 or ICE_RS00910

167. spermidine transport via ABC system (SPMDabc), EC 3.6.3.31
   ATP [cytosol] + H2O [cytosol] + Spermidine [extracellular space] -> ADP [cytosol] + H+ [cytosol] + phosphate [cytosol] + Spermidine [cytosol]
   Genes: ICE_RS02685 and unknown gene and ICE_RS02680 and unknown gene and ICE_RS02695 and ICE_RS02690 and unknown gene

168. succinate transport via proton symport (SUCCt2r)
   H+ [extracellular space] + Succinate [extracellular space] <-> H+ [cytosol] + Succinate [cytosol]

169. sucrose transport via PEP:Pyr PTS (SUCpts), EC 2.7.1.69
   Phosphoenolpyruvate [cytosol] + Sucrose [extracellular space] -> Pyruvate [cytosol] + Sucrose 6-phosphate [cytosol]
   Genes: unknown genes and ICE_RS16300 and unknown gene

170. sulfoacetate transport via ABC system (SULFACabc)
   ATP [cytosol] + H2O [cytosol] + sulfoacetate [extracellular space] -> ADP [cytosol] + H+ [cytosol] + phosphate [cytosol] + sulfoacetate [cytosol]
   Genes: ICE_RS10920 and ICE_RS10925 and ICE_RS10930

171. sulfate transport via ABC system (SULabc), EC 3.6.3.25
   ATP [cytosol] + H2O [cytosol] + sulfate [extracellular space] -> ADP [cytosol] + H+ [cytosol] + phosphate [cytosol] + sulfate [cytosol]
   Genes: ICE_RS01875 and ICE_RS01865 and ICE_RS01870 and ICE_RS01860

172. taurine transport via ABC system (TAURabc), EC 3.6.3.36
   ATP [cytosol] + H2O [cytosol] + Taurine [extracellular space] -> ADP [cytosol] + H+ [cytosol] + phosphate [cytosol] + Taurine [cytosol]
   Genes: ICE_RS10920 and ICE_RS10925 and ICE_RS10930

173. thiamine transport via ABC system (THMabc)
   ATP [cytosol] + H2O [cytosol] + Thiamin [extracellular space] -> ADP [cytosol] + H+ [cytosol] + phosphate [cytosol] + Thiamin [cytosol]
   Genes: 1053171.3.4099_25.peg or 1053171.3.4952_25.peg or 1053171.3.4953_23.peg or 1053171.3.4954_24.peg or 1053171.3.7_25.peg or 1053171.3.8_24.peg or 1053171.3.9_23.peg

174. Thiamine Transport in via Proton Antiport (THMt3)
   H+ [cytosol] + Thiamin [extracellular space] <-> H+ [extracellular space] + Thiamin [cytosol]

175. L-threonine reversible transport via proton symport (THRt2r)
   H+ [extracellular space] + L-threonine [extracellular space] <-> H+ [cytosol] + L-threonine [cytosol]

176. trehalose transport via PEP:Pyr PTS (TREpts), EC 2.7.1.69
   Phosphoenolpyruvate [cytosol] + Trehalose [extracellular space] -> Pyruvate [cytosol] + alpha,alpha-Trehalose 6-phosphate [cytosol]
   Genes: ICE_RS27505 and ICE_RS16300 and ICE_RS27505 and unknown gene

177. thiosulfate transport via ABC system (TSULabc), EC 3.6.3.25
   ATP [cytosol] + H2O [cytosol] + thiosulfate(2-) [extracellular space] -> ADP [cytosol] + H+ [cytosol] + phosphate [cytosol] + thiosulfate(2-) [cytosol]
   Genes: ICE_RS01860 or ICE_RS01875

178. uracil transport in via proton symport (URAt2)
   H+ [extracellular space] + uracil [extracellular space] -> H+ [cytosol] + uracil [cytosol]
   Genes: ICE_RS15500

179. L-valine transport via ABC system (VALabc)
   ATP [cytosol] + H2O [cytosol] + L-valine [extracellular space] -> ADP [cytosol] + H+ [cytosol] + phosphate [cytosol] + L-valine [cytosol]
   Genes: 1053171.3.1118_22.peg or 1053171.3.1119_25.peg or 1053171.3.1120_24.peg or 1053171.3.1121_23.peg or 1053171.3.1122_26.peg

180. L-valine reversible transport via proton symport (VALt2r)
   H+ [extracellular space] + L-valine [extracellular space] <-> H+ [cytosol] + L-valine [cytosol]
   Genes: ICE_RS03440 or ICE_RS00510 or ICE_RS05435 or ICE_RS27805 or ICE_RS06105 or ICE_RS18725

181. L-Valine Transport in via Sodium Symport (VALt4)
   Sodium [extracellular space] + L-valine [extracellular space] -> Sodium [cytosol] + L-valine [cytosol]
   Genes: 1053171.3.1102_27.peg or 1053171.3.1242_27.peg or 1053171.3.3838_27.peg or 1053171.3.5654_27.peg or 1053171.3.692_27.peg or 1053171.3.80_27.peg

182. xanthine transport in via proton symport (XANt2)
   H+ [extracellular space] + Xanthine [extracellular space] -> H+ [cytosol] + Xanthine [cytosol]
   Genes: 1053171.3.4402.peg or 1053171.3.4691.peg or 1053171.3.815.peg

183. Major Facilitator (Mfs) Tcdb:2.A.18.6.3 (r1144)
   L-glutamate [extracellular space] + Sodium [extracellular space] -> L-glutamate [cytosol] + Sodium [cytosol]
   Genes: ICE_RS03185 or ICE_RS22015

184. Major Facilitator(MFS) TCDB:2.A.1.14.6 (r2137)
   Chloride [extracellular space] <-> Chloride [cytosol]
   Genes: WP_000182473.1 or ICE_RS22980

185. Major Facilitator (Mfs) Tcdb:2.A.18.8.1 (r2471)
   H+ [extracellular space] + L-serine [extracellular space] -> H+ [cytosol] + L-serine [cytosol]
   Genes: ICE_RS27820 or (ICE_RS13020 or ICE_RS08635)

186. Major Facilitator (Mfs) Tcdb:2.A.1.44.1 (r2526)
   L-serine [extracellular space] <-> L-serine [cytosol]
   Genes: 1053171.3.1761_11.peg or 1053171.3.2674_11.peg

187. 7-Aminoclonazepam transport, reversible, hypothetical reaction (t7ACZP)
   7-Aminoclonazepam [extracellular space] <-> 7-Aminoclonazepam [cytosol]

188. 7-Amino Nitrozepam transport, reversible, hypothetical reaction (tANZP)
   7-Amino Nitrozepam [extracellular space] <-> 7-Amino Nitrozepam [cytosol]

189. Chloramphenicol transport, reversible, hypothetical reaction (tCAP)
   Chloramphenicol [extracellular space] <-> Chloramphenicol [cytosol]

190. Clonazepam transport, reversible, hypothetical reaction (tCZP)
   Clonazepam [extracellular space] <-> Clonazepam [cytosol]

191. Nitrosochloramphenicol transport, reversible, hypothetical reaction (tNCAP)
   Nitrosochloramphenicol [extracellular space] <-> Nitrosochloramphenicol [cytosol]

192. Nitrazepam transport, reversible, hypothetical reaction (tNZP)
   Nitrazepam, Benzalin, Neozepam [extracellular space] <-> Nitrazepam, Benzalin, Neozepam [cytosol]

193. Copper transport via ABC system (Cuabc), EC 3.6.3.4
   ATP [cytosol] + Cu2+ [extracellular space] + H2O [cytosol] -> ADP [cytosol] + Cu2+ [cytosol] + H+ [cytosol] + phosphate [cytosol]
   Genes: ICE_RS24115 or ICE_RS14705

194. Copper export via ATPase (Cut1), EC 3.6.3, 3.6.3.4
   ATP [cytosol] + Cu2+ [cytosol] + H2O [cytosol] -> ADP [cytosol] + Cu2+ [extracellular space] + H+ [cytosol] + phosphate [cytosol]
   Genes: ICE_RS24115 or ICE_RS14705

195. magnesium transport via ABC system (MG2abc), EC 3.6.3.2
   ATP [cytosol] + H2O [cytosol] + magnesium [extracellular space] -> ADP [cytosol] + H+ [cytosol] + magnesium [cytosol] + phosphate [cytosol]

196. magnesium transport in/out via permease (no H+) (MGt5)
   magnesium [cytosol] <-> magnesium [extracellular space]
   Genes: (WP_000388935.1 or WP_000964945.1 or WP_000932389.1 or WP_000734827.1) or (ICE_RS16480 or ICE_RS11985 or ICE_RS06035 or WP_002094133.1)

197. D-ribose transport out via ABC system (RIBABCte)
   ATP [cytosol] + H2O [cytosol] + D-ribose [cytosol] -> ADP [cytosol] + H+ [cytosol] + phosphate [cytosol] + D-ribose [extracellular space]
   Genes: (ICE_RS00275 or ICE_RS27680) and ICE_RS27690 and (ICE_RS27685 or ICE_RS00270) and ICE_RS27675

198. D-ribose transport via ABC system (RIBabc), EC 3.6.3.17
   ATP [cytosol] + H2O [cytosol] + D-ribose [extracellular space] -> ADP [cytosol] + H+ [cytosol] + phosphate [cytosol] + D-ribose [cytosol]
   Genes: ICE_RS27690 and (ICE_RS00275 or ICE_RS27680) and (ICE_RS27685 or ICE_RS00270) and ICE_RS27675